Fatty acid synthesis in an organism or community that the file does not name
Subsystem of SRR9220520.asm1 (Gibbons-Lab/2021_microbiome_course_data), a genome-scale metabolic model of an organism or community that the file does not name. It holds 4 reactions and 1 gene.
The model file names no subsystems; reactions are grouped by the subsystem or pathway that their identifiers have in BiGG, VMH, KEGG or MetaCyc, so a group may be only a fragment of its pathway.

reaction | equation | compartment | EC | gene rule | PMID
Fatty acid biosynthesis (n-C14:1) | Dodecanoyl-ACP (n-C12:0ACP) + 2 H+ + Malonyl-[acyl-carrier protein] + NADPH => Acyl carrier protein + CO2 + H2O + NADP+ + Cis-tetradec-7-enoyl-[acyl-carrier protein] (n-C14:1) | cytosol | - | - | -
B-ketoacyl synthetase (octadecanoate) | Acetyl-CoA + 23 H+ + 8 Malonyl CoA + 16 NADPH => 8 CO2 + 9 CoA + 7 H2O + 16 NADP+ + Octadecanoate (n-C18:0) | cytosol | 2.3.1.41 | k141_14_317 | -
B-ketoacyl synthetase (n-C18:1) | Acetyl-CoA + 22 H+ + 8 Malonyl CoA + 15 NADPH => 8 CO2 + 9 CoA + 7 H2O + 15 NADP+ + Octadecenoate (n-C18:1) | cytosol | - | k141_14_317 | -
B-ketoacyl synthetase (n-C16:1) | Acetyl-CoA + 19 H+ + 7 Malonyl CoA + 13 NADPH => 7 CO2 + 8 CoA + 6 H2O + Hexadecenoate (n-C16:1) + 13 NADP+ | cytosol | - | k141_14_317 | -